bg11-EX_photon_e:706.676-11_a_sunrise_30Context_Model (extrevaro/e-merlin): Methionine Metabolism
Organism: an organism or community that the file does not name
5 reactions and 3 genes.
The model file names no subsystems; reactions are grouped by the subsystem or pathway that their identifiers have in BiGG, VMH, KEGG or MetaCyc, so a group may be only a fragment of its pathway.

reaction | equation | compartment | EC | gene rule | PMID
AHCi: Adenosylhomocysteinase | H2O + S-Adenosyl-L-homocysteine -> Adenosine + L-Homocysteine | cytosol | 3.3.1.1 | SGL_RS09665 | -
METS: Methionine synthase | L-Homocysteine + 5-Methyltetrahydrofolate -> H+ + L-Methionine + 5,6,7,8-Tetrahydrofolate | cytosol | 2.1.1.13 | SGL_RS14710 | -
METAT: Methionine adenosyltransferase | H2O + ATP C10H12N5O13P3 + L-Methionine -> Diphosphate + Phosphate + S-Adenosyl-L-methionine | cytosol | 2.5.1.6 | SGL_RS03470 | -
HSERTA: Homoserine O trans acetylase | Acetyl-CoA + L-Homoserine -> Coenzyme A + O Acetyl L homoserine C6H11NO4 | cytosol | 2.3.1.31 | - | -
AHSERL2: O acetylhomoserine  thiol  lyase | Hydrogen sulfide + O Acetyl L homoserine C6H11NO4 -> H+ + Acetate + L-Homocysteine | cytosol | 2.5.1.49 | - | -

Genes: SGL_RS09665, SGL_RS03470, SGL_RS14710